Model Exported from COBRA Toolbox (hongzhonglu/yeast_GEM_multi_omics_analysis): Transport [erm, vm]
Organism: Saccharomyces cerevisiae S288C
40 reactions.

reaction | equation | compartment | EC | gene rule | PMID
phosphatidate (1-16:0, 2-16:1) transport, ER membrane-vacuolar membrane | phosphatidate (1-16:0, 2-16:1) (s_2954) ⇌ phosphatidate (1-16:0, 2-16:1) (s_2975) | cytoplasm | - | - | -
phosphatidate (1-16:1, 2-16:1) transport, ER membrane-vacuolar membrane | phosphatidate (1-16:1, 2-16:1) (s_2956) ⇌ phosphatidate (1-16:1, 2-16:1) (s_2981) | cytoplasm | - | - | -
phosphatidate (1-18:0, 2-16:1) transport, ER membrane-vacuolar membrane | phosphatidate (1-18:0, 2-16:1) (s_2958) ⇌ phosphatidate (1-18:0, 2-16:1) (s_2985) | cytoplasm | - | - | -
phosphatidate (1-18:1, 2-16:1) transport, ER membrane-vacuolar membrane | phosphatidate (1-18:1, 2-16:1) (s_2960) ⇌ phosphatidate (1-18:1, 2-16:1) (s_2989) | cytoplasm | - | - | -
phosphatidate (1-16:0, 2-18:1) transport, ER membrane-vacuolar membrane | phosphatidate (1-16:0, 2-18:1) (s_2955) ⇌ phosphatidate (1-16:0, 2-18:1) (s_2979) | cytoplasm | - | - | -
phosphatidate (1-16:1, 2-18:1) transport, ER membrane-vacuolar membrane | phosphatidate (1-16:1, 2-18:1) (s_2957) ⇌ phosphatidate (1-16:1, 2-18:1) (s_2983) | cytoplasm | - | - | -
phosphatidate (1-18:0, 2-18:1) transport, ER membrane-vacuolar membrane | phosphatidate (1-18:0, 2-18:1) (s_2959) ⇌ phosphatidate (1-18:0, 2-18:1) (s_2987) | cytoplasm | - | - | -
phosphatidate (1-18:1, 2-18:1) transport, ER membrane-vacuolar membrane | phosphatidate (1-18:1, 2-18:1) (s_2961) ⇌ phosphatidate (1-18:1, 2-18:1) (s_2991) | cytoplasm | - | - | -
1-phosphatidyl-1D-myo-inositol (1-16:0, 2-16:1) transport, ER membrane-vacuolar membrane | 1-phosphatidyl-1D-myo-inositol (1-16:0, 2-16:1) (s_3118) ⇌ 1-phosphatidyl-1D-myo-inositol (1-16:0, 2-16:1) (s_3340) | cytoplasm | - | - | -
1-phosphatidyl-1D-myo-inositol (1-16:1, 2-16:1) transport, ER membrane-vacuolar membrane | 1-phosphatidyl-1D-myo-inositol (1-16:1, 2-16:1) (s_3119) ⇌ 1-phosphatidyl-1D-myo-inositol (1-16:1, 2-16:1) (s_3344) | cytoplasm | - | - | -
1-phosphatidyl-1D-myo-inositol (1-18:0, 2-16:1) transport, ER membrane-vacuolar membrane | 1-phosphatidyl-1D-myo-inositol (1-18:0, 2-16:1) (s_3120) ⇌ 1-phosphatidyl-1D-myo-inositol (1-18:0, 2-16:1) (s_3346) | cytoplasm | - | - | -
1-phosphatidyl-1D-myo-inositol (1-18:1, 2-16:1) transport, ER membrane-vacuolar membrane | 1-phosphatidyl-1D-myo-inositol (1-18:1, 2-16:1) (s_3121) ⇌ 1-phosphatidyl-1D-myo-inositol (1-18:1, 2-16:1) (s_3348) | cytoplasm | - | - | -
1-phosphatidyl-1D-myo-inositol (1-16:0, 2-18:1) transport, ER membrane-vacuolar membrane | 1-phosphatidyl-1D-myo-inositol (1-16:0, 2-18:1) (s_3122) ⇌ 1-phosphatidyl-1D-myo-inositol (1-16:0, 2-18:1) (s_3350) | cytoplasm | - | - | -
1-phosphatidyl-1D-myo-inositol (1-16:1, 2-18:1) transport, ER membrane-vacuolar membrane | 1-phosphatidyl-1D-myo-inositol (1-16:1, 2-18:1) (s_3123) ⇌ 1-phosphatidyl-1D-myo-inositol (1-16:1, 2-18:1) (s_3352) | cytoplasm | - | - | -
1-phosphatidyl-1D-myo-inositol (1-18:0, 2-18:1) transport, ER membrane-vacuolar membrane | 1-phosphatidyl-1D-myo-inositol (1-18:0, 2-18:1) (s_3124) ⇌ 1-phosphatidyl-1D-myo-inositol (1-18:0, 2-18:1) (s_3354) | cytoplasm | - | - | -
1-phosphatidyl-1D-myo-inositol (1-18:1, 2-18:1) transport, ER membrane-vacuolar membrane | 1-phosphatidyl-1D-myo-inositol (1-18:1, 2-18:1) (s_3125) ⇌ 1-phosphatidyl-1D-myo-inositol (1-18:1, 2-18:1) (s_3356) | cytoplasm | - | - | -
phosphatidyl-L-serine (1-16:0, 2-16:1) transport, ER membrane-vacuolar membrane | phosphatidyl-L-serine (1-16:0, 2-16:1) (s_3109) ⇌ phosphatidyl-L-serine (1-16:0, 2-16:1) (s_3163) | cytoplasm | - | - | -
phosphatidyl-L-serine (1-16:1, 2-16:1) transport, ER membrane-vacuolar membrane | phosphatidyl-L-serine (1-16:1, 2-16:1) (s_3110) ⇌ phosphatidyl-L-serine (1-16:1, 2-16:1) (s_3167) | cytoplasm | - | - | -
phosphatidyl-L-serine (1-18:0, 2-16:1) transport, ER membrane-vacuolar membrane | phosphatidyl-L-serine (1-18:0, 2-16:1) (s_3111) ⇌ phosphatidyl-L-serine (1-18:0, 2-16:1) (s_3169) | cytoplasm | - | - | -
phosphatidyl-L-serine (1-18:1, 2-16:1) transport, ER membrane-vacuolar membrane | phosphatidyl-L-serine (1-18:1, 2-16:1) (s_3112) ⇌ phosphatidyl-L-serine (1-18:1, 2-16:1) (s_3171) | cytoplasm | - | - | -
phosphatidyl-L-serine (1-16:0, 2-18:1) transport, ER membrane-vacuolar membrane | phosphatidyl-L-serine (1-16:0, 2-18:1) (s_3113) ⇌ phosphatidyl-L-serine (1-16:0, 2-18:1) (s_3173) | cytoplasm | - | - | -
phosphatidyl-L-serine (1-16:1, 2-18:1) transport, ER membrane-vacuolar membrane | phosphatidyl-L-serine (1-16:1, 2-18:1) (s_3114) ⇌ phosphatidyl-L-serine (1-16:1, 2-18:1) (s_3175) | cytoplasm | - | - | -
phosphatidyl-L-serine (1-18:0, 2-18:1) transport, ER membrane-vacuolar membrane | phosphatidyl-L-serine (1-18:0, 2-18:1) (s_3115) ⇌ phosphatidyl-L-serine (1-18:0, 2-18:1) (s_3177) | cytoplasm | - | - | -
phosphatidyl-L-serine (1-18:1, 2-18:1) transport, ER membrane-vacuolar membrane | phosphatidyl-L-serine (1-18:1, 2-18:1) (s_3116) ⇌ phosphatidyl-L-serine (1-18:1, 2-18:1) (s_3179) | cytoplasm | - | - | -
phosphatidylethanolamine (1-16:0, 2-16:1) transport, vacuolar membrane-ER membrane | phosphatidylethanolamine (1-16:0, 2-16:1) (s_3166) ⇌ phosphatidylethanolamine (1-16:0, 2-16:1) (s_3181) | cytoplasm | - | - | -
phosphatidylethanolamine (1-16:1, 2-16:1) transport, vacuolar membrane-ER membrane | phosphatidylethanolamine (1-16:1, 2-16:1) (s_3168) ⇌ phosphatidylethanolamine (1-16:1, 2-16:1) (s_3185) | cytoplasm | - | - | -
phosphatidylethanolamine (1-18:0, 2-16:1) transport, vacuolar membrane-ER membrane | phosphatidylethanolamine (1-18:0, 2-16:1) (s_3170) ⇌ phosphatidylethanolamine (1-18:0, 2-16:1) (s_3187) | cytoplasm | - | - | -
phosphatidylethanolamine (1-18:1, 2-16:1) transport, vacuolar membrane-ER membrane | phosphatidylethanolamine (1-18:1, 2-16:1) (s_3172) ⇌ phosphatidylethanolamine (1-18:1, 2-16:1) (s_3189) | cytoplasm | - | - | -
phosphatidylethanolamine (1-16:0, 2-18:1) transport, vacuolar membrane-ER membrane | phosphatidylethanolamine (1-16:0, 2-18:1) (s_3174) ⇌ phosphatidylethanolamine (1-16:0, 2-18:1) (s_3191) | cytoplasm | - | - | -
phosphatidylethanolamine (1-16:1, 2-18:1) transport, vacuolar membrane-ER membrane | phosphatidylethanolamine (1-16:1, 2-18:1) (s_3176) ⇌ phosphatidylethanolamine (1-16:1, 2-18:1) (s_3193) | cytoplasm | - | - | -
phosphatidylethanolamine (1-18:0, 2-18:1) transport, vacuolar membrane-ER membrane | phosphatidylethanolamine (1-18:0, 2-18:1) (s_3178) ⇌ phosphatidylethanolamine (1-18:0, 2-18:1) (s_3195) | cytoplasm | - | - | -
phosphatidylethanolamine (1-18:1, 2-18:1) transport, vacuolar membrane-ER membrane | phosphatidylethanolamine (1-18:1, 2-18:1) (s_3180) ⇌ phosphatidylethanolamine (1-18:1, 2-18:1) (s_3197) | cytoplasm | - | - | -
1-phosphatidyl-1D-myo-inositol 3-phosphate (1-16:0, 2-16:1) transport, vacuolar membrane-ER membrane | 1-phosphatidyl-1D-myo-inositol 3-phosphate (1-16:0, 2-16:1) (s_3392) ⇌ 1-phosphatidyl-1D-myo-inositol 3-phosphate (1-16:0, 2-16:1) (s_3560) | cytoplasm | - | - | -
1-phosphatidyl-1D-myo-inositol 3-phosphate (1-16:1, 2-16:1) transport, vacuolar membrane-ER membrane | 1-phosphatidyl-1D-myo-inositol 3-phosphate (1-16:1, 2-16:1) (s_3393) ⇌ 1-phosphatidyl-1D-myo-inositol 3-phosphate (1-16:1, 2-16:1) (s_3561) | cytoplasm | - | - | -
1-phosphatidyl-1D-myo-inositol 3-phosphate (1-18:0, 2-16:1) transport, vacuolar membrane-ER membrane | 1-phosphatidyl-1D-myo-inositol 3-phosphate (1-18:0, 2-16:1) (s_3394) ⇌ 1-phosphatidyl-1D-myo-inositol 3-phosphate (1-18:0, 2-16:1) (s_3562) | cytoplasm | - | - | -
1-phosphatidyl-1D-myo-inositol 3-phosphate (1-18:1, 2-16:1) transport, vacuolar membrane-ER membrane | 1-phosphatidyl-1D-myo-inositol 3-phosphate (1-18:1, 2-16:1) (s_3395) ⇌ 1-phosphatidyl-1D-myo-inositol 3-phosphate (1-18:1, 2-16:1) (s_3563) | cytoplasm | - | - | -
1-phosphatidyl-1D-myo-inositol 3-phosphate (1-16:0, 2-18:1) transport, vacuolar membrane-ER membrane | 1-phosphatidyl-1D-myo-inositol 3-phosphate (1-16:0, 2-18:1) (s_3396) ⇌ 1-phosphatidyl-1D-myo-inositol 3-phosphate (1-16:0, 2-18:1) (s_3564) | cytoplasm | - | - | -
1-phosphatidyl-1D-myo-inositol 3-phosphate (1-16:1, 2-18:1) transport, vacuolar membrane-ER membrane | 1-phosphatidyl-1D-myo-inositol 3-phosphate (1-16:1, 2-18:1) (s_3397) ⇌ 1-phosphatidyl-1D-myo-inositol 3-phosphate (1-16:1, 2-18:1) (s_3565) | cytoplasm | - | - | -
1-phosphatidyl-1D-myo-inositol 3-phosphate (1-18:0, 2-18:1) transport, vacuolar membrane-ER membrane | 1-phosphatidyl-1D-myo-inositol 3-phosphate (1-18:0, 2-18:1) (s_3398) ⇌ 1-phosphatidyl-1D-myo-inositol 3-phosphate (1-18:0, 2-18:1) (s_3566) | cytoplasm | - | - | -
1-phosphatidyl-1D-myo-inositol 3-phosphate (1-18:1, 2-18:1) transport, vacuolar membrane-ER membrane | 1-phosphatidyl-1D-myo-inositol 3-phosphate (1-18:1, 2-18:1) (s_3399) ⇌ 1-phosphatidyl-1D-myo-inositol 3-phosphate (1-18:1, 2-18:1) (s_3567) | cytoplasm | - | - | -